626937.0 (lanl/friendlyNets): Glutathione metabolism
Organism: Christensenella minuta
4 reactions and 4 genes.
The model file names no subsystems; reactions are grouped by the subsystem or pathway that their identifiers have in BiGG, VMH, KEGG or MetaCyc, so a group may be only a fragment of its pathway.

reaction | equation | compartment | EC | gene rule | PMID
rxn00650_c0: L-cysteinylglycine dipeptidase | Cys-Gly + H2O <-> Glycine + L-Cysteine | cytosol | 3.4.11.1, 3.4.11.2, 3.4.11.23 | B1H56_RS03890 [WP_066518753.1] or map [WP_066522687.1] | -
rxn00205_c0: Glutathione:hydrogen-peroxide oxidoreductase | 2 GSH + H2O2 -> Oxidized glutathione + 2 H2O | cytosol | 1.11.1.9 | B1H56_RS04805 [WP_066518349.1] or B1H56_RS06410 [WP_066517638.1] | -
rxn06060_c0: Thiosulfate:thiol sulfurtransferase | H+ + Sulfite + Oxidized glutathione + H2S -> 2 GSH + H2S2O3 | cytosol | 2.8.1.3 | - | -
rxn00350_c0: glutathione gamma-glutamylaminopeptidase | H2O + GSH -> L-Glutamate + Cys-Gly | cytosol | 2.3.2.2, 3.4.19.13 | - | -

Genes: B1H56_RS03890, map, B1H56_RS04805, B1H56_RS06410